Transport, periplasmatic in Escherichia coli 2866550 (part 5 of 6)
Subsystem of AGORA2 Escherichia coli 2866550, a genome-scale metabolic model of Escherichia coli 2866550, version 2.01. It holds 1157 reactions.

reaction | equation | compartment | EC | gene rule | PMID
MK8tpp: Menaquinone Secretion/ Uptake (Menaquinone 8), periplasmatic | Menaquinone 8 [cytosol] <-> Menaquinone 8 [periplasm] | several | - | - | -
MQN8tex: Menaquinone 8 diffusion extracellular to periplasm | Menaquinone 8 [extracellular space] <-> Menaquinone 8 [periplasm] | several | - | - | -
MN2tex: Mn2+ diffusion extracellular to periplasm | Mn2+ [extracellular space] <-> Mn2+ [periplasm] | several | - | - | -
MNt2pp: manganese transport in via proton symport, periplasmatic | H+ [periplasm] + Mn2+ [periplasm] -> H+ [cytosol] + Mn2+ [cytosol] | several | - | - | -
MNLtex: D-Mannitol diffusion extracellular to periplasm | D-Mannitol [extracellular space] <-> D-Mannitol [periplasm] | several | - | - | -
MNLptspp: mannitol transport via PEP:Pyr PTS, periplasmatic | D-Mannitol [periplasm] + Phosphoenolpyruvate [cytosol] -> D-Mannitol 1-phosphate [cytosol] + Pyruvate [cytosol] | several | - | - | -
MOPStex: 3-(n-Morpholino)Propanesulfonic Acid diffusion extracellular to periplasm | 3-(n-Morpholino)Propanesulfonic Acid [extracellular space] <-> 3-(n-Morpholino)Propanesulfonic Acid [periplasm] | several | - | - | -
MOPSabcpp: MOPS transport via ABC system, periplasmatic | ATP [cytosol] + H2O [cytosol] + 3-(n-Morpholino)Propanesulfonic Acid [periplasm] -> ADP [cytosol] + H+ [cytosol] + 3-(n-Morpholino)Propanesulfonic Acid [cytosol] + phosphate [cytosol] | several | - | - | -
MQN7tepp: Menaquinone 7 secretion, periplasmatic | Menaquinone 7 [cytosol] -> Menaquinone 7 [periplasm] | several | - | - | -
MQN7tex: Menaquinone 7 diffusion extracellular to periplasm | Menaquinone 7 [extracellular space] <-> Menaquinone 7 [periplasm] | several | - | - | -
MRPHN_3GLCtex: Morphine 3-Glucuronide diffusion extracellular to periplasm | Morphine 3-Glucuronide [extracellular space] <-> Morphine 3-Glucuronide [periplasm] | several | - | - | -
MRPHN_3GLCt2pp: Glucuronate transport in via proton symport Morphine 3-Glucuronide, periplasmatic | H+ [periplasm] + Morphine 3-Glucuronide [periplasm] -> H+ [cytosol] + Morphine 3-Glucuronide [cytosol] | several | - | - | -
MRPHN_6GLCtex: Morphine 6-Glucuronide diffusion extracellular to periplasm | Morphine 6-Glucuronide [extracellular space] <-> Morphine 6-Glucuronide [periplasm] | several | - | - | -
MRPHN_6GLCt2pp: Glucuronate transport in via proton symport Morphine 6-Glucuronide, periplasmatic | H+ [periplasm] + Morphine 6-Glucuronide [periplasm] -> H+ [cytosol] + Morphine 6-Glucuronide [cytosol] | several | - | - | -
MRPHNtepp: beta-glucuronidase reaction product export Morphine, periplasmatic | Morphine [cytosol] -> Morphine [periplasm] | several | - | - | -
MRPHNtex: Morphine diffusion extracellular to periplasm | Morphine [extracellular space] <-> Morphine [periplasm] | several | - | - | -
MSO3tex: methanesulfonate diffusion extracellular to periplasm | methanesulfonate [extracellular space] <-> methanesulfonate [periplasm] | several | - | - | -
MSO3abcpp: methanesulfonate transport via ABC system (periplasm), periplasmatic | ATP [cytosol] + H2O [cytosol] + methanesulfonate [periplasm] -> ADP [cytosol] + H+ [cytosol] + methanesulfonate [cytosol] + phosphate [cytosol] | several | - | - | -
MTHFTepp: Transport of Thf, Extracellular , periplasmatic | 5-Methyltetrahydrofolate [cytosol] -> 5-Methyltetrahydrofolate [periplasm] | several | - | - | -
MTZ_GLCtex: Metronidazole Beta-D-Glucuronide diffusion extracellular to periplasm | Metronidazole Beta-D-Glucuronide [extracellular space] <-> Metronidazole Beta-D-Glucuronide [periplasm] | several | - | - | -
MTZ_GLCt2pp: Glucuronate transport in via proton symport Metronidazole Beta-D-Glucuronide, periplasmatic | H+ [periplasm] + Metronidazole Beta-D-Glucuronide [periplasm] -> H+ [cytosol] + Metronidazole Beta-D-Glucuronide [cytosol] | several | - | - | -
MTZtepp: beta-glucuronidase reaction product export Metronidazole, periplasmatic | Metronidazole [cytosol] -> Metronidazole [periplasm] | several | - | - | -
MTZtex: Metronidazole diffusion extracellular to periplasm | Metronidazole [extracellular space] <-> Metronidazole [periplasm] | several | - | - | -
NA1tex: Sodium diffusion extracellular to periplasm | Sodium [extracellular space] <-> Sodium [periplasm] | several | - | - | -
NACt2rpp: Nicotinic acid transport by proton symport reversible, periplasmatic | H+ [cytosol] + Nicotinate [cytosol] <-> H+ [periplasm] + Nicotinate [periplasm] | several | - | - | -
NACtex: Nicotinate diffusion extracellular to periplasm | Nicotinate [extracellular space] <-> Nicotinate [periplasm] | several | - | - | -
NAt3_1pp: Sodium Proton Antiporter (H:Na Is 1:1), periplasmatic | H+ [periplasm] + Sodium [cytosol] <-> H+ [cytosol] + Sodium [periplasm] | several | - | - | -
NCAMt2rpp: Nicotinamide transport by proton symport reversible, periplasmatic | H+ [cytosol] + Nicotinamide [cytosol] <-> H+ [periplasm] + Nicotinamide [periplasm] | several | - | - | -
NCAMtex: Nicotinamide diffusion extracellular to periplasm | Nicotinamide [extracellular space] <-> Nicotinamide [periplasm] | several | - | - | -
NCHLPHNCLtex: Nitrosochloramphenicol diffusion extracellular to periplasm | Nitrosochloramphenicol [extracellular space] <-> Nitrosochloramphenicol [periplasm] | several | - | - | -
NH4tbpp: Transport of Ammonium ion, periplasmatic | Ammonium [periplasm] <-> Ammonium [cytosol] | several | - | - | -
NH4tex: Ammonium diffusion extracellular to periplasm | Ammonium [extracellular space] <-> Ammonium [periplasm] | several | - | - | -
NMNtex: NMN diffusion extracellular to periplasm | NMN [extracellular space] <-> NMN [periplasm] | several | - | - | -
NMNPpp: NMN permease, periplasmatic | NMN [periplasm] -> NMN [cytosol] | several | - | - | -
NO2tex: Nitrite diffusion extracellular to periplasm | Nitrite [extracellular space] <-> Nitrite [periplasm] | several | - | - | -
NO2t2pp: nitrite transport in via proton symport, irreversible, periplasmatic | H+ [periplasm] + Nitrite [periplasm] -> H+ [cytosol] + Nitrite [cytosol] | several | - | - | -
NO3t7pp: nitrate transport in via nitrite antiport, periplasmatic | Nitrite [cytosol] + Nitrate [periplasm] -> Nitrite [periplasm] + Nitrate [cytosol] | several | - | - | -
NO3tex: Nitrate diffusion extracellular to periplasm | Nitrate [extracellular space] <-> Nitrate [periplasm] | several | - | - | -
NO3abcpp: nitrate transport via ABC system, periplasmatic | ATP [cytosol] + H2O [cytosol] + Nitrate [periplasm] -> ADP [cytosol] + H+ [cytosol] + Nitrate [cytosol] + phosphate [cytosol] | several | 3.6.3.26 | - | -
NO3t2pp: nitrate transport in via proton symport, periplasmatic | H+ [periplasm] + Nitrate [periplasm] -> H+ [cytosol] + Nitrate [cytosol] | several | - | - | -
NSLDP_M5_GLCtex: Nisoldipine (M5) Glucuronide diffusion extracellular to periplasm | Nisoldipine (M5) Glucuronide [extracellular space] <-> Nisoldipine (M5) Glucuronide [periplasm] | several | - | - | -
NSLDP_M5_GLCt2pp: Glucuronate transport in via proton symport Nisoldipine (M5) Glucuronide, periplasmatic | H+ [periplasm] + Nisoldipine (M5) Glucuronide [periplasm] -> H+ [cytosol] + Nisoldipine (M5) Glucuronide [cytosol] | several | - | - | -
NSLDP_M5tepp: beta-glucuronidase reaction product export Nisoldipine (M5), periplasmatic | Nisoldipine (M5) [cytosol] -> Nisoldipine (M5) [periplasm] | several | - | - | -
NSLDP_M5tex: Nisoldipine (M5) diffusion extracellular to periplasm | Nisoldipine (M5) [extracellular space] <-> Nisoldipine (M5) [periplasm] | several | - | - | -
NVERP_GLCtex: Norverapamil Glucuronide diffusion extracellular to periplasm | Norverapamil Glucuronide [extracellular space] <-> Norverapamil Glucuronide [periplasm] | several | - | - | -
NVERP_GLCt2pp: Glucuronate transport in via proton symport Norverapamil Glucuronide, periplasmatic | H+ [periplasm] + Norverapamil Glucuronide [periplasm] -> H+ [cytosol] + Norverapamil Glucuronide [cytosol] | several | - | - | -
NVERPtex: Norverapamil diffusion extracellular to periplasm | Norverapamil [extracellular space] <-> Norverapamil [periplasm] | several | - | - | -
NZPtex: Nitrazepam, Benzalin, Neozepam diffusion extracellular to periplasm | Nitrazepam, Benzalin, Neozepam [extracellular space] <-> Nitrazepam, Benzalin, Neozepam [periplasm] | several | - | - | -
N_OH_PHTN_GLCtex: N-Hydroxylated Phenacetin Glucuronide diffusion extracellular to periplasm | N-Hydroxylated Phenacetin Glucuronide [extracellular space] <-> N-Hydroxylated Phenacetin Glucuronide [periplasm] | several | - | - | -
N_OH_PHTN_GLCt2pp: Glucuronate transport in via proton symport N-Hydroxylated Phenacetin Glucuronide, periplasmatic | N-Hydroxylated Phenacetin Glucuronide [periplasm] + H+ [periplasm] -> N-Hydroxylated Phenacetin Glucuronide [cytosol] + H+ [cytosol] | several | - | - | -
N_OH_PHTNtepp: beta-glucuronidase reaction product export N-Hydroxylated Phenacetin, periplasmatic | N-Hydroxylated Phenacetin [cytosol] -> N-Hydroxylated Phenacetin [periplasm] | several | - | - | -
N_OH_PHTNtex: N-Hydroxylated Phenacetin diffusion extracellular to periplasm | N-Hydroxylated Phenacetin [extracellular space] <-> N-Hydroxylated Phenacetin [periplasm] | several | - | - | -
O2t5ipp: O2 transport in via diffusion, periplasmatic | O2 [periplasm] -> O2 [cytosol] | several | - | - | -
O2tex: O2 diffusion extracellular to periplasm | O2 [extracellular space] <-> O2 [periplasm] | several | - | - | -
OCDCAtex: octadecanoate (n-C18:0) diffusion extracellular to periplasm | octadecanoate (n-C18:0) [extracellular space] <-> octadecanoate (n-C18:0) [periplasm] | several | - | - | -
OCDCAt2pp: Octadecanoate transport via proton symport, periplasmatic | H+ [periplasm] + octadecanoate (n-C18:0) [periplasm] -> H+ [cytosol] + octadecanoate (n-C18:0) [cytosol] | several | - | - | -
ODSM_EGLTMN_GLCtex: O-Desmethylepigalantamine Glucuronide diffusion extracellular to periplasm | O-Desmethylepigalantamine Glucuronide [extracellular space] <-> O-Desmethylepigalantamine Glucuronide [periplasm] | several | - | - | -
ODSM_EGLTMN_GLCt2pp: Glucuronate transport in via proton symport O-Desmethylepigalantamine Glucuronide, periplasmatic | H+ [periplasm] + O-Desmethylepigalantamine Glucuronide [periplasm] -> H+ [cytosol] + O-Desmethylepigalantamine Glucuronide [cytosol] | several | - | - | -
ODSM_EGLTMNtepp: beta-glucuronidase reaction product export O-Desmethylepigalantamine, periplasmatic | O-Desmethylepigalantamine [cytosol] -> O-Desmethylepigalantamine [periplasm] | several | - | - | -
ODSM_EGLTMNtex: O-Desmethylepigalantamine diffusion extracellular to periplasm | O-Desmethylepigalantamine [extracellular space] <-> O-Desmethylepigalantamine [periplasm] | several | - | - | -
ODSM_GLTMN_GLCtex: O-Desmethylgalantamine Glucuronide diffusion extracellular to periplasm | O-Desmethylgalantamine Glucuronide [extracellular space] <-> O-Desmethylgalantamine Glucuronide [periplasm] | several | - | - | -
ODSM_GLTMN_GLCt2pp: Glucuronate transport in via proton symport O-Desmethylgalantamine Glucuronide, periplasmatic | H+ [periplasm] + O-Desmethylgalantamine Glucuronide [periplasm] -> H+ [cytosol] + O-Desmethylgalantamine Glucuronide [cytosol] | several | - | - | -
ODSM_GLTMNtepp: beta-glucuronidase reaction product export O-Desmethylgalantamine, periplasmatic | O-Desmethylgalantamine [cytosol] -> O-Desmethylgalantamine [periplasm] | several | - | - | -
ODSM_GLTMNtex: O-Desmethylgalantamine diffusion extracellular to periplasm | O-Desmethylgalantamine [extracellular space] <-> O-Desmethylgalantamine [periplasm] | several | - | - | -
OH_ETR_GLCtex: Etravarine Monohydroxylated Glucuronide (M7) diffusion extracellular to periplasm | Etravarine Monohydroxylated Glucuronide (M7) [extracellular space] <-> Etravarine Monohydroxylated Glucuronide (M7) [periplasm] | several | - | - | -
OH_ETR_GLCt2pp: Glucuronate transport in via proton symport Etravarine Monohydroxylated Glucuronide (M7), periplasmatic | H+ [periplasm] + Etravarine Monohydroxylated Glucuronide (M7) [periplasm] -> H+ [cytosol] + Etravarine Monohydroxylated Glucuronide (M7) [cytosol] | several | - | - | -
OH_ETRtepp: beta-glucuronidase reaction product export Etravarine Monohydroxylated (M1  M2  M3), periplasmatic | Etravarine Monohydroxylated (M1, M2, M3) [cytosol] -> Etravarine Monohydroxylated (M1, M2, M3) [periplasm] | several | - | - | -
OH_ETRtex: Etravarine Monohydroxylated (M1, M2, M3) diffusion extracellular to periplasm | Etravarine Monohydroxylated (M1, M2, M3) [extracellular space] <-> Etravarine Monohydroxylated (M1, M2, M3) [periplasm] | several | - | - | -
OH_PBL_GLCtex: Phenobarbital O-Glucuronide diffusion extracellular to periplasm | Phenobarbital O-Glucuronide [extracellular space] <-> Phenobarbital O-Glucuronide [periplasm] | several | - | - | -
OH_PBL_GLCt2pp: Glucuronate transport in via proton symport Phenobarbital O-Glucuronide, periplasmatic | H+ [periplasm] + Phenobarbital O-Glucuronide [periplasm] -> H+ [cytosol] + Phenobarbital O-Glucuronide [cytosol] | several | - | - | -
OH_PBLtepp: beta-glucuronidase reaction product export P-Hydroxyphenobarbital, periplasmatic | P-Hydroxyphenobarbital [cytosol] -> P-Hydroxyphenobarbital [periplasm] | several | - | - | -
OH_PBLtex: P-Hydroxyphenobarbital diffusion extracellular to periplasm | P-Hydroxyphenobarbital [extracellular space] <-> P-Hydroxyphenobarbital [periplasm] | several | - | - | -
OXAtepp: Oxalate secretion by diffusion, periplasmatic | oxalate(2-) [cytosol] -> oxalate(2-) [periplasm] | several | - | - | -
OXAtex: oxalate(2-) diffusion extracellular to periplasm | oxalate(2-) [extracellular space] <-> oxalate(2-) [periplasm] | several | - | - | -
PACtex: phenylacetate diffusion extracellular to periplasm | phenylacetate [extracellular space] <-> phenylacetate [periplasm] | several | - | - | -
PACt2rpp: phenylacetate transport in via proton symporter, periplasmatic | H+ [periplasm] + phenylacetate [periplasm] <-> H+ [cytosol] + phenylacetate [cytosol] | several | - | - | -
PBtex: Lead diffusion extracellular to periplasm | Lead [extracellular space] <-> Lead [periplasm] | several | - | - | -
PBtpp: Lead (Pb+2) ABC transporter, periplasmatic | ATP [cytosol] + H2O [cytosol] + Lead [cytosol] -> ADP [cytosol] + H+ [cytosol] + Lead [periplasm] + phosphate [cytosol] | several | - | - | -
PCRESOLtex: p-Cresol diffusion extracellular to periplasm | p-Cresol [extracellular space] <-> p-Cresol [periplasm] | several | - | - | -
PCRESOLt2rpp: p-cresol transport via proton symport, periplasmatic | H+ [periplasm] + p-Cresol [periplasm] <-> H+ [cytosol] + p-Cresol [cytosol] | several | - | - | -
PHEMEtex: Protoheme diffusion extracellular to periplasm | Protoheme [extracellular space] <-> Protoheme [periplasm] | several | - | - | -
HEMEtipp: Heme transport via ABC system, periplasmatic | ATP [cytosol] + H2O [cytosol] + Protoheme [periplasm] -> ADP [cytosol] + H+ [cytosol] + Protoheme [cytosol] + phosphate [cytosol] | several | - | - | -
PHE_Ltex: L-phenylalanine diffusion extracellular to periplasm | L-phenylalanine [extracellular space] <-> L-phenylalanine [periplasm] | several | - | - | -
PHEt2pp: L-phenylalanine transport via proton symport, periplasmatic | H+ [periplasm] + L-phenylalanine [periplasm] -> H+ [cytosol] + L-phenylalanine [cytosol] | several | - | - | -
PHEtecpp: Transport of L-Phenylalanine  via Diffusion, periplasmatic | L-phenylalanine [periplasm] <-> L-phenylalanine [cytosol] | several | - | - | -
PHPPA_GLCtex: 3-(3-Hydroxyphenyl)Propionate Glucuronide diffusion extracellular to periplasm | 3-(3-Hydroxyphenyl)Propionate Glucuronide [extracellular space] <-> 3-(3-Hydroxyphenyl)Propionate Glucuronide [periplasm] | several | - | - | -
PHPPA_GLCt2pp: Glucuronate transport in via proton symport 3-(3-Hydroxyphenyl)Propionate Glucuronide, periplasmatic | H+ [periplasm] + 3-(3-Hydroxyphenyl)Propionate Glucuronide [periplasm] -> H+ [cytosol] + 3-(3-Hydroxyphenyl)Propionate Glucuronide [cytosol] | several | - | - | -
PHPPAtepp: beta-glucuronidase reaction product export 3-(3-hydroxyphenyl)propionate, periplasmatic | p-hydroxyphenylpropionic acid [cytosol] -> p-hydroxyphenylpropionic acid [periplasm] | several | - | - | -
PHPPAtex: p-hydroxyphenylpropionic acid diffusion extracellular to periplasm | p-hydroxyphenylpropionic acid [extracellular space] <-> p-hydroxyphenylpropionic acid [periplasm] | several | - | - | -
PHTN_GLCtex: Phenacetin Glucuronide diffusion extracellular to periplasm | Phenacetin Glucuronide [extracellular space] <-> Phenacetin Glucuronide [periplasm] | several | - | - | -
PHTN_GLCt2pp: Glucuronate transport in via proton symport Phenacetin Glucuronide, periplasmatic | H+ [periplasm] + Phenacetin Glucuronide [periplasm] -> H+ [cytosol] + Phenacetin Glucuronide [cytosol] | several | - | - | -
PIMEtex: Pimelate diffusion extracellular to periplasm | Pimelate [extracellular space] <-> Pimelate [periplasm] | several | - | - | -
PIMEtrpp: pimelate transport via diffusion, reversible, periplasmatic | Pimelate [periplasm] <-> Pimelate [cytosol] | several | - | - | -
PIabcpp: phosphate transport via ABC system, periplasmatic | ATP [cytosol] + H2O [cytosol] + phosphate [periplasm] -> ADP [cytosol] + H+ [cytosol] + 2 phosphate [cytosol] | several | - | - | -
PIt6bipp: PIt6b irreversible, periplasmatic | H+ [periplasm] + phosphate [periplasm] -> H+ [cytosol] + phosphate [cytosol] | several | - | - | -
PIt7irpp: PIt7ir, periplasmatic | 3 Sodium [periplasm] + phosphate [periplasm] -> 3 Sodium [cytosol] + phosphate [cytosol] | several | - | - | -
PItex: hydrogenphosphate diffusion extracellular to periplasm | phosphate [extracellular space] <-> phosphate [periplasm] | several | - | - | -
PNTO_Rtex: (R)-Pantothenate diffusion extracellular to periplasm | (R)-Pantothenate [extracellular space] <-> (R)-Pantothenate [periplasm] | several | - | - | -
PNTOt4pp: Pantothenate sodium symporter, periplasmatic | Sodium [periplasm] + (R)-Pantothenate [periplasm] -> Sodium [cytosol] + (R)-Pantothenate [cytosol] | several | - | - | -
PPAt2rpp: Propionate transport via proton symport reversible, periplasmatic | H+ [cytosol] + Propionate [cytosol] <-> H+ [periplasm] + Propionate [periplasm] | several | - | - | -
PPAtex: propionate diffusion extracellular to periplasm | Propionate [extracellular space] <-> Propionate [periplasm] | several | - | - | -
PPItepp: Diphosphate exporter, periplasmatic | Diphosphate [cytosol] -> Diphosphate [periplasm] | several | - | - | -
PPItex: Diphosphate diffusion extracellular to periplasm | Diphosphate [extracellular space] <-> Diphosphate [periplasm] | several | - | - | -
PPPNtex: Phenylpropanoate diffusion extracellular to periplasm | Phenylpropanoate [extracellular space] <-> Phenylpropanoate [periplasm] | several | - | - | -
PPPNt2rpp: 3-phenylpropionate transport via proton symport, reversible, periplasmatic | H+ [periplasm] + Phenylpropanoate [periplasm] <-> H+ [cytosol] + Phenylpropanoate [cytosol] | several | - | - | -
PROB_GLCtex: Probenecid Acyl Beta-D-Glucuronide diffusion extracellular to periplasm | Probenecid Acyl Beta-D-Glucuronide [extracellular space] <-> Probenecid Acyl Beta-D-Glucuronide [periplasm] | several | - | - | -
PROB_GLCt2pp: Glucuronate transport in via proton symport Probenecid Acyl Beta-D-Glucuronide, periplasmatic | H+ [periplasm] + Probenecid Acyl Beta-D-Glucuronide [periplasm] -> H+ [cytosol] + Probenecid Acyl Beta-D-Glucuronide [cytosol] | several | - | - | -
PROBtepp: beta-glucuronidase reaction product export Probenecid, periplasmatic | Probenecid [cytosol] -> Probenecid [periplasm] | several | - | - | -
PROBtex: Probenecid diffusion extracellular to periplasm | Probenecid [extracellular space] <-> Probenecid [periplasm] | several | - | - | -
PRONT_GLCtex: Prontosil Glucuronide diffusion extracellular to periplasm | Prontosil Glucuronide [extracellular space] <-> Prontosil Glucuronide [periplasm] | several | - | - | -
PRONT_GLCt2pp: Glucuronate transport in via proton symport Prontosil Glucuronide, periplasmatic | H+ [periplasm] + Prontosil Glucuronide [periplasm] -> H+ [cytosol] + Prontosil Glucuronide [cytosol] | several | - | - | -
PRONTtepp: beta-glucuronidase reaction product export Prontosil, periplasmatic | Prontosil [cytosol] -> Prontosil [periplasm] | several | - | - | -
PRONTtex: Prontosil diffusion extracellular to periplasm | Prontosil [extracellular space] <-> Prontosil [periplasm] | several | - | - | -
PROPL_GLCtex: Propranolol Glucuronide diffusion extracellular to periplasm | Propranolol Glucuronide [extracellular space] <-> Propranolol Glucuronide [periplasm] | several | - | - | -
PROPL_GLCt2pp: Glucuronate transport in via proton symport Propranolol Glucuronide, periplasmatic | H+ [periplasm] + Propranolol Glucuronide [periplasm] -> H+ [cytosol] + Propranolol Glucuronide [cytosol] | several | - | - | -
PROPLtepp: beta-glucuronidase reaction product export Propranolol, periplasmatic | Propranolol [cytosol] -> Propranolol [periplasm] | several | - | - | -
PROPLtex: Propranolol diffusion extracellular to periplasm | Propranolol [extracellular space] <-> Propranolol [periplasm] | several | - | - | -
PRO_Ltex: L-proline diffusion extracellular to periplasm | L-proline [extracellular space] <-> L-proline [periplasm] | several | - | - | -
PROPAT4tepp: Transport of Proline via Pat4, periplasmatic | L-proline [periplasm] <-> L-proline [cytosol] | several | - | - | -
PROabcpp: L-proline transport via ABC system, periplasmatic | ATP [cytosol] + H2O [cytosol] + L-proline [periplasm] -> ADP [cytosol] + H+ [cytosol] + phosphate [cytosol] + L-proline [cytosol] | several | - | - | -
PROt2pp: L proline transport in via proton symport, periplasmatic | H+ [periplasm] + L-proline [periplasm] -> H+ [cytosol] + L-proline [cytosol] | several | - | - | -
PROt4pp: Na+/Proline-L Symporter, periplasmatic | Sodium [periplasm] + L-proline [periplasm] -> Sodium [cytosol] + L-proline [cytosol] | several | - | - | -
PRX_MII_GLCtex: Paroxetine Mii Glucuronide diffusion extracellular to periplasm | Paroxetine Mii Glucuronide [extracellular space] <-> Paroxetine Mii Glucuronide [periplasm] | several | - | - | -
PRX_MII_GLCt2pp: Glucuronate transport in via proton symport Paroxetine Mii Glucuronide, periplasmatic | H+ [periplasm] + Paroxetine Mii Glucuronide [periplasm] -> H+ [cytosol] + Paroxetine Mii Glucuronide [cytosol] | several | - | - | -
PRX_MIItepp: beta-glucuronidase reaction product export Paroxetine Mii, periplasmatic | Paroxetine Mii [cytosol] -> Paroxetine Mii [periplasm] | several | - | - | -
PRX_MIItex: Paroxetine Mii diffusion extracellular to periplasm | Paroxetine Mii [extracellular space] <-> Paroxetine Mii [periplasm] | several | - | - | -
PRX_MI_GLCtex: Paroxetine Mi Glucuronide diffusion extracellular to periplasm | Paroxetine Mi Glucuronide [extracellular space] <-> Paroxetine Mi Glucuronide [periplasm] | several | - | - | -
PRX_MI_GLCt2pp: Glucuronate transport in via proton symport Paroxetine Mi Glucuronide, periplasmatic | H+ [periplasm] + Paroxetine Mi Glucuronide [periplasm] -> H+ [cytosol] + Paroxetine Mi Glucuronide [cytosol] | several | - | - | -
PRX_MItepp: beta-glucuronidase reaction product export Paroxetine Mi, periplasmatic | Paroxetine Mi [cytosol] -> Paroxetine Mi [periplasm] | several | - | - | -
PRX_MItex: Paroxetine Mi diffusion extracellular to periplasm | Paroxetine Mi [extracellular space] <-> Paroxetine Mi [periplasm] | several | - | - | -
PTVSTGLUCtex: pitavastatin-glucuronide diffusion extracellular to periplasm | pitavastatin-glucuronide [extracellular space] <-> pitavastatin-glucuronide [periplasm] | several | - | - | -
PTVSTGLUCt2pp: Glucuronate transport in via proton symport pitavastatin-glucuronide, periplasmatic | H+ [periplasm] + pitavastatin-glucuronide [periplasm] -> H+ [cytosol] + pitavastatin-glucuronide [cytosol] | several | - | - | -
PTVSTtepp: beta-glucuronidase reaction product export pitavastatin, periplasmatic | pitavastatin [cytosol] -> pitavastatin [periplasm] | several | - | - | -
PTVSTtex: pitavastatin diffusion extracellular to periplasm | pitavastatin [extracellular space] <-> pitavastatin [periplasm] | several | - | - | -
PVSGLUCtex: pravastatin glucuronide diffusion extracellular to periplasm | pravastatin glucuronide [extracellular space] <-> pravastatin glucuronide [periplasm] | several | - | - | -
PVSGLUCt2pp: Glucuronate transport in via proton symport pravastatin glucuronide, periplasmatic | H+ [periplasm] + pravastatin glucuronide [periplasm] -> H+ [cytosol] + pravastatin glucuronide [cytosol] | several | - | - | -
PVStepp: beta-glucuronidase reaction product export pravastatin, periplasmatic | pravastatin [cytosol] -> pravastatin [periplasm] | several | - | - | -
PVStex: pravastatin diffusion extracellular to periplasm | pravastatin [extracellular space] <-> pravastatin [periplasm] | several | - | - | -
PYDAMtex: Pyridoxamine diffusion extracellular to periplasm | Pyridoxamine [extracellular space] <-> Pyridoxamine [periplasm] | several | - | - | -
PYDAMabcpp: Pyridoxamine transport via ECF transporter, periplasmatic | ATP [cytosol] + H2O [cytosol] + Pyridoxamine [periplasm] -> ADP [cytosol] + H+ [cytosol] + phosphate [cytosol] + Pyridoxamine [cytosol] | several | - | - | -
PYDXNtex: Pyridoxine diffusion extracellular to periplasm | Pyridoxine [extracellular space] <-> Pyridoxine [periplasm] | several | - | - | -
PYDXNabcpp: Pyridoxine transport via ECF transporter, periplasmatic | ATP [cytosol] + H2O [cytosol] + Pyridoxine [periplasm] -> ADP [cytosol] + H+ [cytosol] + phosphate [cytosol] + Pyridoxine [cytosol] | several | - | - | -
PYDXtex: Pyridoxal diffusion extracellular to periplasm | Pyridoxal [extracellular space] <-> Pyridoxal [periplasm] | several | - | - | -
PYDXabcpp: Pyridoxal transport via ECF transporter, periplasmatic | ATP [cytosol] + H2O [cytosol] + Pyridoxal [periplasm] -> ADP [cytosol] + H+ [cytosol] + phosphate [cytosol] + Pyridoxal [cytosol] | several | - | - | -
R406_GLCtex: Lactam N-Glucuronide Of R406 diffusion extracellular to periplasm | Lactam N-Glucuronide Of R406 [extracellular space] <-> Lactam N-Glucuronide Of R406 [periplasm] | several | - | - | -
R406_GLCt2pp: Glucuronate transport in via proton symport Lactam N-Glucuronide Of R406, periplasmatic | H+ [periplasm] + Lactam N-Glucuronide Of R406 [periplasm] -> H+ [cytosol] + Lactam N-Glucuronide Of R406 [cytosol] | several | - | - | -
R406tepp: beta-glucuronidase reaction product export R406, periplasmatic | R406 [cytosol] -> R406 [periplasm] | several | - | - | -
R406tex: R406 diffusion extracellular to periplasm | R406 [extracellular space] <-> R406 [periplasm] | several | - | - | -
R529_GLCtex: Glucuronide R529 diffusion extracellular to periplasm | Glucuronide R529 [extracellular space] <-> Glucuronide R529 [periplasm] | several | - | - | -
R529_GLCt2pp: Glucuronate transport in via proton symport Glucuronide R529, periplasmatic | H+ [periplasm] + Glucuronide R529 [periplasm] -> H+ [cytosol] + Glucuronide R529 [cytosol] | several | - | - | -
R529tepp: beta-glucuronidase reaction product export R529, periplasmatic | R529 [cytosol] -> R529 [periplasm] | several | - | - | -
R529tex: R529 diffusion extracellular to periplasm | R529 [extracellular space] <-> R529 [periplasm] | several | - | - | -
R788tex: R788 (Fostamatinib) diffusion extracellular to periplasm | R788 (Fostamatinib) [extracellular space] <-> R788 (Fostamatinib) [periplasm] | several | - | - | -
REGFNB_GLCtex: regorafenib-N-?î?Ö-glucuronide diffusion extracellular to periplasm | regorafenib-N-ß-glucuronide [extracellular space] <-> regorafenib-N-ß-glucuronide [periplasm] | several | - | - | -
REGFNB_GLCt2pp: Glucuronate transport in via proton symport regorafenib-glucuronide, periplasmatic | H+ [periplasm] + regorafenib-N-ß-glucuronide [periplasm] -> H+ [cytosol] + regorafenib-N-ß-glucuronide [cytosol] | several | - | - | -
REGFNBtepp: beta-glucuronidase reaction product export regorafenib, periplasmatic | Regorafenib [cytosol] -> Regorafenib [periplasm] | several | - | - | -
REGFNBtex: Regorafenib diffusion extracellular to periplasm | Regorafenib [extracellular space] <-> Regorafenib [periplasm] | several | - | - | -
REP_GLCtex: Repaglinide Acyl-Beta-D-Glucuronide diffusion extracellular to periplasm | Repaglinide Acyl-Beta-D-Glucuronide [extracellular space] <-> Repaglinide Acyl-Beta-D-Glucuronide [periplasm] | several | - | - | -
REP_GLCt2pp: Glucuronate transport in via proton symport Repaglinide Acyl-Beta-D-Glucuronide, periplasmatic | H+ [periplasm] + Repaglinide Acyl-Beta-D-Glucuronide [periplasm] -> H+ [cytosol] + Repaglinide Acyl-Beta-D-Glucuronide [cytosol] | several | - | - | -
REPtepp: beta-glucuronidase reaction product export Repaglinide, periplasmatic | Repaglinide [cytosol] -> Repaglinide [periplasm] | several | - | - | -
REPtex: Repaglinide diffusion extracellular to periplasm | Repaglinide [extracellular space] <-> Repaglinide [periplasm] | several | - | - | -
RIBFLVtex: Riboflavin diffusion extracellular to periplasm | Riboflavin [extracellular space] <-> Riboflavin [periplasm] | several | - | - | -
RIBFLVt2rpp: riboflavin transport in via proton symport reversible, periplasmatic | H+ [periplasm] + Riboflavin [periplasm] <-> H+ [cytosol] + Riboflavin [cytosol] | several | - | - | -
RIB_Dtex: D-ribose diffusion extracellular to periplasm | D-ribose [extracellular space] <-> D-ribose [periplasm] | several | - | - | -
RIBabcpp: D-ribose transport via ABC system, periplasmatic | ATP [cytosol] + H2O [cytosol] + D-ribose [periplasm] -> ADP [cytosol] + H+ [cytosol] + phosphate [cytosol] + D-ribose [cytosol] | several | 3.6.3.17 | - | -
RIBABCtepp: D-ribose transport out via ABC system, periplasmatic | ATP [cytosol] + H2O [cytosol] + D-ribose [cytosol] -> ADP [cytosol] + H+ [cytosol] + phosphate [cytosol] + D-ribose [periplasm] | several | - | - | -
RMNtex: L-Rhamnose diffusion extracellular to periplasm | L-Rhamnose [extracellular space] <-> L-Rhamnose [periplasm] | several | - | - | -
RMNt2pp: L-rhamnose transport via proton symport, periplasmatic | H+ [periplasm] + L-Rhamnose [periplasm] <-> H+ [cytosol] + L-Rhamnose [cytosol] | several | - | - | -
RPN_104557_CB_GLCtex: SKF 104557 Carbamyl Glucuronide diffusion extracellular to periplasm | SKF 104557 Carbamyl Glucuronide [extracellular space] <-> SKF 104557 Carbamyl Glucuronide [periplasm] | several | - | - | -
RPN_104557_CB_GLCt2pp: Glucuronate transport in via proton symport SKF 104557 Carbamyl Glucuronide, periplasmatic | H+ [periplasm] + SKF 104557 Carbamyl Glucuronide [periplasm] -> H+ [cytosol] + SKF 104557 Carbamyl Glucuronide [cytosol] | several | - | - | -
RPN_104557tepp: beta-glucuronidase reaction product export SKF 104557  (N-Despropyl Ropinirole), periplasmatic | SKF 104557 (N-Despropyl Ropinirole) [cytosol] -> SKF 104557 (N-Despropyl Ropinirole) [periplasm] | several | - | - | -
RPN_104557tex: SKF 104557  (N-Despropyl Ropinirole) diffusion extracellular to periplasm | SKF 104557 (N-Despropyl Ropinirole) [extracellular space] <-> SKF 104557 (N-Despropyl Ropinirole) [periplasm] | several | - | - | -
RPN_96990_GLCtex: SKF 96990 Glucuronide diffusion extracellular to periplasm | SKF 96990 Glucuronide [extracellular space] <-> SKF 96990 Glucuronide [periplasm] | several | - | - | -
RPN_96990_GLCt2pp: Glucuronate transport in via proton symport SKF 96990 Glucuronide, periplasmatic | H+ [periplasm] + SKF 96990 Glucuronide [periplasm] -> H+ [cytosol] + SKF 96990 Glucuronide [cytosol] | several | - | - | -
RPN_96990tepp: beta-glucuronidase reaction product export SKF 96990, periplasmatic | SKF 96990 [cytosol] -> SKF 96990 [periplasm] | several | - | - | -
RPN_96990tex: SKF 96990 diffusion extracellular to periplasm | SKF 96990 [extracellular space] <-> SKF 96990 [periplasm] | several | - | - | -
RPN_OH_GLCtex: SKF 89124 Glucuronide diffusion extracellular to periplasm | SKF 89124 Glucuronide [extracellular space] <-> SKF 89124 Glucuronide [periplasm] | several | - | - | -
RPN_OH_GLCt2pp: Glucuronate transport in via proton symport SKF 89124 Glucuronide, periplasmatic | H+ [periplasm] + SKF 89124 Glucuronide [periplasm] -> H+ [cytosol] + SKF 89124 Glucuronide [cytosol] | several | - | - | -
RPN_OHtepp: beta-glucuronidase reaction product export Hydroxy Ropinirole, periplasmatic | Hydroxy Ropinirole [cytosol] -> Hydroxy Ropinirole [periplasm] | several | - | - | -
RPN_OHtex: Hydroxy Ropinirole diffusion extracellular to periplasm | Hydroxy Ropinirole [extracellular space] <-> Hydroxy Ropinirole [periplasm] | several | - | - | -
RSVGLUCtex: rosuvastatin-glucuronide diffusion extracellular to periplasm | rosuvastatin-glucuronide [extracellular space] <-> rosuvastatin-glucuronide [periplasm] | several | - | - | -
RSVGLUCt2pp: Glucuronate transport in via proton symport rosuvastatin-glucuronide, periplasmatic | H+ [periplasm] + rosuvastatin-glucuronide [periplasm] -> H+ [cytosol] + rosuvastatin-glucuronide [cytosol] | several | - | - | -
RSVtepp: beta-glucuronidase reaction product export rosuvastatin, periplasmatic | rosuvastatin [cytosol] -> rosuvastatin [periplasm] | several | - | - | -
RSVtex: rosuvastatin diffusion extracellular to periplasm | rosuvastatin [extracellular space] <-> rosuvastatin [periplasm] | several | - | - | -
R_6OH_WARF_GLCtex: R-6-Hydroxywarfarin Glucuronate diffusion extracellular to periplasm | R-6-Hydroxywarfarin Glucuronate [extracellular space] <-> R-6-Hydroxywarfarin Glucuronate [periplasm] | several | - | - | -
R_6OH_WARF_GLCt2pp: Glucuronate transport in via proton symport R-6-Hydroxywarfarin Glucuronate, periplasmatic | R-6-Hydroxywarfarin Glucuronate [periplasm] + H+ [periplasm] -> R-6-Hydroxywarfarin Glucuronate [cytosol] + H+ [cytosol] | several | - | - | -
R_6OH_WARFtepp: beta-glucuronidase reaction product export R-6-Hydroxywarfarin, periplasmatic | R-6-Hydroxywarfarin [cytosol] -> R-6-Hydroxywarfarin [periplasm] | several | - | - | -
R_6OH_WARFtex: R-6-Hydroxywarfarin diffusion extracellular to periplasm | R-6-Hydroxywarfarin [extracellular space] <-> R-6-Hydroxywarfarin [periplasm] | several | - | - | -
R_7OH_WARF_GLCtex: R-7-Hydroxy Warfarin Glucuronate diffusion extracellular to periplasm | R-7-Hydroxy Warfarin Glucuronate [extracellular space] <-> R-7-Hydroxy Warfarin Glucuronate [periplasm] | several | - | - | -
R_7OH_WARF_GLCt2pp: Glucuronate transport in via proton symport R-7-Hydroxy Warfarin Glucuronate, periplasmatic | R-7-Hydroxy Warfarin Glucuronate [periplasm] + H+ [periplasm] -> R-7-Hydroxy Warfarin Glucuronate [cytosol] + H+ [cytosol] | several | - | - | -
R_7OH_WARFtepp: beta-glucuronidase reaction product export R-7-Hydroxywarfarin, periplasmatic | R-7-Hydroxywarfarin [cytosol] -> R-7-Hydroxywarfarin [periplasm] | several | - | - | -
R_7OH_WARFtex: R-7-Hydroxywarfarin diffusion extracellular to periplasm | R-7-Hydroxywarfarin [extracellular space] <-> R-7-Hydroxywarfarin [periplasm] | several | - | - | -
R_8OH_WARF_GLCtex: R-8-Hydroxywarfarin Glucuronate diffusion extracellular to periplasm | R-8-Hydroxywarfarin Glucuronate [extracellular space] <-> R-8-Hydroxywarfarin Glucuronate [periplasm] | several | - | - | -
R_8OH_WARF_GLCt2pp: Glucuronate transport in via proton symport R-8-Hydroxywarfarin Glucuronate, periplasmatic | R-8-Hydroxywarfarin Glucuronate [periplasm] + H+ [periplasm] -> R-8-Hydroxywarfarin Glucuronate [cytosol] + H+ [cytosol] | several | - | - | -
R_8OH_WARFtepp: beta-glucuronidase reaction product export R-8-Hydroxywarfarin, periplasmatic | R-8-Hydroxywarfarin [cytosol] -> R-8-Hydroxywarfarin [periplasm] | several | - | - | -
R_8OH_WARFtex: R-8-Hydroxywarfarin diffusion extracellular to periplasm | R-8-Hydroxywarfarin [extracellular space] <-> R-8-Hydroxywarfarin [periplasm] | several | - | - | -
SALCNtex: Salicin diffusion extracellular to periplasm | Salicin [extracellular space] <-> Salicin [periplasm] | several | - | - | -
SALCptspp: salicin transport via PEP:Pyr PTS, periplasmatic | Phosphoenolpyruvate [cytosol] + Salicin [periplasm] -> Pyruvate [cytosol] + Salicin 6-phosphate [cytosol] | several | - | - | -
SBT_Dtex: D-glucitol diffusion extracellular to periplasm | D-glucitol [extracellular space] <-> D-glucitol [periplasm] | several | - | - | -
SBTptspp: D sorbitol transport via PEPPyr PTS, periplasmatic | Phosphoenolpyruvate [cytosol] + D-glucitol [periplasm] -> Pyruvate [cytosol] + D-Sorbitol 6-phosphate [cytosol] | several | - | - | -
SB_611855tepp: beta-glucuronidase reaction product export Sb-611855 (Intermediate Of M3), periplasmatic | Sb-611855 (Intermediate Of M3) [cytosol] -> Sb-611855 (Intermediate Of M3) [periplasm] | several | - | - | -
SB_611855tex: Sb-611855 (Intermediate Of M3) diffusion extracellular to periplasm | Sb-611855 (Intermediate Of M3) [extracellular space] <-> Sb-611855 (Intermediate Of M3) [periplasm] | several | - | - | -
SB_Ytepp: beta-glucuronidase reaction product export Sb_Y (Intermediate Of M4), periplasmatic | Sb_Y (Intermediate Of M4) [cytosol] -> Sb_Y (Intermediate Of M4) [periplasm] | several | - | - | -